10-cis-heptadecenoyl-CoA degradation (yeast) in an organism or community that the file does not name
Subsystem of filtered-Reactions.tbl (DriesClose/Validation-PaRMMoSaHN), a genome-scale metabolic model of an organism or community that the file does not name. It holds 19 reactions and 2 genes.

reaction | equation | compartment | EC | gene rule | PMID
Succinyl-CoA:acetyl-CoA C-acyltransferase | CoA + 3-Oxoadipyl-CoA → Acetyl-CoA + Succinyl-CoA | cytosol | 2.3.1.9, 2.3.1.16 | MAHDIM_08525 or MAHDIM_10125 | -
acetyl-CoA:propanoyl-CoA 2-C-acetyltransferase | Acetyl-CoA + Propionyl-CoA ⇌ CoA + 2-Methylacetoacetyl-CoA | cytosol | 2.3.1.9, 2.3.1.16 | MAHDIM_08525 or MAHDIM_10125 | -
butanoyl-CoA:acetyl-CoA C-butanoyltransferase | Acetyl-CoA + Butyryl-CoA ⇌ CoA + 3-Oxohexanoyl-CoA | cytosol | 2.3.1.9, 2.3.1.16 | MAHDIM_08525 or MAHDIM_10125 | -
Octanoyl-CoA:acetyl-CoA C-acyltransferase | Acetyl-CoA + Octanoyl-CoA ⇌ CoA + 3-Oxodecanoyl-CoA | cytosol | 2.3.1.9, 2.3.1.16 | MAHDIM_08525 or MAHDIM_10125 | -
myristoyl-CoA:acetylCoA C-myristoyltransferase | Acetyl-CoA + Myristoyl-CoA ⇌ CoA + 3-Oxopalmitoyl-CoA | cytosol | 2.3.1.9, 2.3.1.16 | MAHDIM_08525 or MAHDIM_10125 | -
Decanoyl-CoA:acetyl-CoA C-acyltransferase | Acetyl-CoA + Decanoyl-CoA ⇌ CoA + 3-Oxododecanoyl-CoA | cytosol | 2.3.1.9, 2.3.1.16 | MAHDIM_08525 or MAHDIM_10125 | -
Hexanoyl-CoA:acetyl-CoA C-acyltransferase | Acetyl-CoA + Hexanoyl-CoA ⇌ CoA + 3-Oxooctanoyl-CoA | cytosol | 2.3.1.9, 2.3.1.16 | MAHDIM_08525 or MAHDIM_10125 | -
rxn03796 | CoA + Benzoyl acetyl-CoA ⇌ H+ + Acetyl-CoA + Benzoyl-CoA | cytosol | 2.3.1.9, 2.3.1.16 | MAHDIM_08525 or MAHDIM_10125 | -
Acyl-CoA:acetyl-CoA C-acyltransferase | Acetyl-CoA + Acyl-CoA ⇌ CoA + 3-Oxoacyl-CoA | cytosol | 2.3.1.9, 2.3.1.16 | MAHDIM_08525 or MAHDIM_10125 | -
Lauroyl-CoA:acetyl-CoA C-acyltransferase | Acetyl-CoA + Lauroyl-CoA ⇌ CoA + 3-Oxotetradecanoyl-CoA | cytosol | 2.3.1.9, 2.3.1.16 | MAHDIM_08525 or MAHDIM_10125 | -
rxn07681 | Acetyl-CoA + OPC6-CoA ⇌ CoA + 3-Oxo-OPC8-CoA | cytosol | 2.3.1.9, 2.3.1.16 | MAHDIM_08525 or MAHDIM_10125 | -
rxn07685 | Acetyl-CoA + OPC4-CoA ⇌ CoA + 3-Oxo-OPC6-CoA | cytosol | 2.3.1.9, 2.3.1.16 | MAHDIM_08525 or MAHDIM_10125 | -
rxn07689 | Acetyl-CoA + (+)-7-Isojasmonic acid CoA ⇌ CoA + 3-Oxo-OPC4-CoA | cytosol | 2.3.1.9, 2.3.1.16 | MAHDIM_08525 or MAHDIM_10125 | -
rxn07727 | Acetyl-CoA + (4Z,7Z,10Z,13Z,16Z,19Z)-Docosahexaenoyl-CoA ⇌ CoA + (6Z,9Z,12Z,15Z,18Z,21Z)-3-Oxotetracosahexa-6,9,12,15,18,21-enoyl-CoA | cytosol | 2.3.1.9, 2.3.1.16 | MAHDIM_08525 or MAHDIM_10125 | -
rxn07743 | Acetyl-CoA + (4Z,7Z,10Z,13Z,16Z)-Docosapentaenoyl-CoA ⇌ CoA + (6Z,9Z,12Z,15Z,18Z)-3-Oxotetracosapenta-6,9,12,15,18-enoyl-CoA | cytosol | 2.3.1.9, 2.3.1.16 | MAHDIM_08525 or MAHDIM_10125 | -
7-methyl-3-oxo-6-octenoyl-CoA:acetyl-CoA C-acyltransferase | CoA + 7-Methyl-3-oxo-6-octenoyl-CoA ⇌ Acetyl-CoA + 5-Methylhex-4-enoyl-CoA | cytosol | 2.3.1.9, 2.3.1.16 | MAHDIM_08525 or MAHDIM_10125 | -
3-methylcrotonyl-CoA:acetyl-CoA C-acyltransferase | CoA + 5-Methyl-3-oxo-4-hexenoyl-CoA ⇌ H+ + Acetyl-CoA + Dimethylacryloyl-CoA | cytosol | 2.3.1.9, 2.3.1.16 | MAHDIM_08525 or MAHDIM_10125 | -
acetyl-CoA C-acyltransferase, putative / 3-ketoacyl-CoA thiolase, putative | CoA + 3alpha,7alpha-Dihydroxy-5beta-24-oxocholestanoyl-CoA → Propionyl-CoA + Chenodeoxyglycocholoyl-CoA | cytosol | 2.3.1.9, 2.3.1.16 | MAHDIM_08525 or MAHDIM_10125 | -
3-ketoacyl-CoA thiolase | CoA + 3-Oxostearoyl-CoA → H+ + Acetyl-CoA + Palmitoyl-CoA | cytosol | 2.3.1.9, 2.3.1.16 | MAHDIM_08525 or MAHDIM_10125 | -